One subsystem of SRR9274600.asm1 (Gibbons-Lab/2021_microbiome_course_data), a genome-scale metabolic model of an organism or community that the file does not name: 7 reactions and 4 genes.
The model file names no subsystems; reactions are grouped by the subsystem or pathway that their identifiers have in BiGG, VMH, KEGG or MetaCyc, so a group may be only a fragment of its pathway.

1. Acetate CoA ligase AMP-forming
   Acetate + ATP → Acetyl adenylate + Diphosphate  (cytosol)
   Genes: k141_62_59

2. Acetyl adenylate CoA ligase AMP-forming
   Acetyl adenylate + CoA ⇌ Acetyl-CoA + AMP  (cytosol)
   Genes: k141_62_59

3. Alpha-D-Glucose 1-epimerase
   D-Glucose ⇌ Beta-D-Glucose  (cytosol)

4. ATP D-glucose 6-phosphotransferase
   ATP + Beta-D-Glucose → ADP + Beta D glucose 6 phosphate + H+  (cytosol)
   Genes: k141_152_112

5. Aldose 1-epimerase, EC 5.1.3.3
   Alpha D-glucose ⇌ D-Glucose  (cytosol)
   Genes: k141_125_75
   MetaNetX MNXR137960

6. Hexokinase (D-glucose:ATP)
   ATP + D-Glucose → ADP + D-Glucose 6-phosphate + H+  (cytosol)
   Genes: k141_152_112

7. Ribokinase reversible
   ATP + D-Ribose → ADP + Alpha-D-Ribose 5-phosphate + H+  (cytosol)
   Genes: k141_167_63

Genes: k141_62_59, k141_152_112, k141_125_75, k141_167_63

Subsystem: Carbohydrate Metabolism